Transport, Extracellular in Bacteroides thetaiotaomicron VPI-5482 (part 1 of 4)
Subsystem of iexGF_MM_BT (opencobra/cobratoolbox), a genome-scale metabolic model of Bacteroides thetaiotaomicron VPI-5482. It holds 782 reactions and 288 genes.

reaction | equation | compartment | EC | gene rule | PMID
BT12ETHDt: 1,2-Ethanediol facilitated transport | BT12ethd [extracellular space] ⇌ BT12ethd [cytosol] | several | - | - | -
BT12PPDRt: R-Propane-1,2-diol facilitated transport | BT12ppd-R [extracellular space] ⇌ BT12ppd-R [cytosol] | several | - | - | -
BT12PPDt: S-Propane-1,2-diol facilitated transport | BT12ppd-S [extracellular space] ⇌ BT12ppd-S [cytosol] | several | - | - | -
BTACETOLt: Acetol facilitated transport | BTacetol [extracellular space] ⇌ BTacetol [cytosol] | several | - | - | -
BTACtr: acetate transporter | BTac [extracellular space] ⇌ BTac [cytosol] | several | - | - | -
BTCO2t: CO2 transporter via diffusion | BTco2 [extracellular space] ⇌ BTco2 [cytosol] | several | - | - | -
BTCOBALTt5: cobalt transport in/out via permease (no H+) | BTcobalt2 [cytosol] ⇌ BTcobalt2 [extracellular space] | several | - | BT_4679 | -
BTClt: chlorideion transport out via diffusion | BTcl [extracellular space] ⇌ BTcl [cytosol] | several | - | BT_3944 | -
BTETOHt: ethanol reversible transport | BTetoh [extracellular space] ⇌ BTetoh [cytosol] | several | - | - | -
BTFORt: formate transport via diffusion | BTfor [cytosol] → BTfor [extracellular space] | several | - | - | -
BTGLUABUTt7: 4-aminobutyrate/glutamate antiport | BTglu-L [extracellular space] + BT4abut [cytosol] ⇌ BTglu-L [cytosol] + BT4abut [extracellular space] | several | - | BT_2573 | -
BTH2Ot: H2O transport via diffusion | BTh2o [extracellular space] ⇌ BTh2o [cytosol] | several | - | BT_4718 | -
BTADOCBLabc: Adenosylcobalamin transport via ABC system | BTh2o [cytosol] + BTatp [cytosol] + BTadocbl [extracellular space] → BTh [cytosol] + BTpi [cytosol] + BTadp [cytosol] + BTadocbl [cytosol] | several | - | BT_1799 or BT_1489 | -
BTACGALr: N-acetylgalactosamine reversible transport via proton symport | 2 BTh [extracellular space] + BTacgal [extracellular space] ⇌ 2 BTh [cytosol] + BTacgal [cytosol] | several | - | - | -
BTACGAMtr: Na-acetylglucosamine transport in via proton symport, reversible | 2 BTh [extracellular space] + BTacgam [extracellular space] ⇌ 2 BTh [cytosol] + BTacgam [cytosol] | several | - | BT_3180 or BT_3619 | -
BTARBt2r: L-arabinose transport via proton symport | BTh [extracellular space] + BTarab-L [extracellular space] ⇌ BTh [cytosol] + BTarab-L [cytosol] | several | - | BT_0454 | -
BTARGARGt: L-argininyl-L-arginine transport via proton symport | BTh [extracellular space] + BTargarg [extracellular space] ⇌ BTh [cytosol] + BTargarg [cytosol] | several | - | BT_0580 or BT_4385 or BT_1086 | -
BTASNt2r: L-asparagine reversible transport via proton symport | BTh [extracellular space] + BTasn-L [extracellular space] ⇌ BTh [cytosol] + BTasn-L [cytosol] | several | - | - | -
BTASPt2r: L-aspartate reversible transport via proton symport | BTh [extracellular space] + BTasp-L [extracellular space] ⇌ BTh [cytosol] + BTasp-L [cytosol] | several | - | - | -
BTBTNt2: Biotin reversible transport via proton symport | BTh [extracellular space] + BTbtn [extracellular space] ⇌ BTh [cytosol] + BTbtn [cytosol] | several | - | - | -
BTCARPEPT1tr: Reversible transport of L-Carnosine by Di-/tripeptide transporter | BTh [extracellular space] + BTcarn [extracellular space] ⇌ BTh [cytosol] + BTcarn [cytosol] | several | - | BT_4385 or BT_0580 | -
BTCYSt2r: L-cysteine reversible transport via proton symport | BTh [extracellular space] + BTcys-L [extracellular space] ⇌ BTh [cytosol] + BTcys-L [cytosol] | several | - | - | -
BTCYTDt2r: cytidine transport in via proton symport, reversible | BTh [extracellular space] + BTcytd [extracellular space] ⇌ BTh [cytosol] + BTcytd [cytosol] | several | - | BT_4330 | -
BTDADNt2r: deoxyadenosine transport in via proton symport reversible | BTh [extracellular space] + BTdad-2 [extracellular space] ⇌ BTh [cytosol] + BTdad-2 [cytosol] | several | - | BT_4330 | -
BTDALAt2r: D-alanine transport via proton symport | BTh [extracellular space] + BTala-D [extracellular space] ⇌ BTh [cytosol] + BTala-D [cytosol] | several | - | - | -
BTDCYTt2r: deoxycytidine transport in via proton symport reversible | BTh [extracellular space] + BTdcyt [extracellular space] ⇌ BTh [cytosol] + BTdcyt [cytosol] | several | - | BT_4330 | -
BTDT5HSUt2r: 5-Dehydro-4-deoxy-D-glucuronate transport in via proton symport, reversible | BTh [extracellular space] + BTdt5hsu [extracellular space] ⇌ BTh [cytosol] + BTdt5hsu [cytosol] | several | - | BT_4105 | -
BTD_LACt2: D-lactate transport via proton symport | BTh [extracellular space] + BTlac-D [extracellular space] ⇌ BTh [cytosol] + BTlac-D [cytosol] | several | - | - | -
BTFOLt: FOLt | BTh [extracellular space] + BTfol [extracellular space] ⇌ BTh [cytosol] + BTfol [cytosol] | several | - | - | -
BTFRUt2r: D-fructose transport in via proton symport reversible | BTh [extracellular space] + BTfru [extracellular space] ⇌ BTh [cytosol] + BTfru [cytosol] | several | - | BT_1758 | -
BTFUCt: L-fucose transport via proton symport | BTfuc-L [extracellular space] + BTh [extracellular space] ⇌ BTh [cytosol] + BTfuc-L [cytosol] | several | - | BT_1277 or BT_3616 | -
BTFUMt2r: fumarate reversible transport via symport | BTh [extracellular space] + BTfum [extracellular space] ⇌ BTh [cytosol] + BTfum [cytosol] | several | - | BT_2756 | -
BTGALAMt2r: galactosamine transport (proton symport) | BTh [extracellular space] + BTgalam [extracellular space] ⇌ BTh [cytosol] + BTgalam [cytosol] | several | - | - | -
BTGALURt2r: galacturonate transport in via proton symport | BTh [cytosol] + BTgalur [cytosol] ⇌ BTh [extracellular space] + BTgalur [extracellular space] | several | - | BT_4105 | -
BTACNAMt2r: N-acetylneuraminate proton symport, reversible | BTh [extracellular space] + BTacnam [extracellular space] → BTh [cytosol] + BTacnam [cytosol] | several | - | - | -
BTGALt2_2: D-galactose transport in via proton symport | BTh [extracellular space] + BTgal [extracellular space] ⇌ BTh [cytosol] + BTgal [cytosol] | several | - | BT_3589 or BT_1758 or BT_0371 or BT_4311 or BT_4653 | -
BTGAMt2r: glucosamine transport (proton symport) | BTh [extracellular space] + BTgam [extracellular space] ⇌ BTh [cytosol] + BTgam [cytosol] | several | - | - | -
BTGLCURt2r: glucuronate transport in via proton symport | BTh [extracellular space] + BTglcur [extracellular space] ⇌ BTh [cytosol] + BTglcur [cytosol] | several | - | BT_4105 | -
BTGLCt2r: GLCt2r | BTh [extracellular space] + BTglc-D [extracellular space] ⇌ BTh [cytosol] + BTglc-D [cytosol] | several | - | BT_3589 or BT_1758 or BT_0371 or BT_4311 or BT_4653 | -
BTGLCt4: glucose transport via sodium symport | BTna1 [extracellular space] + BTglc-D [extracellular space] ⇌ BTna1 [cytosol] + BTglc-D [cytosol] | several | - | BT_0355 | -
BT7OCHOLATEt2: 3alpha,12alpha-Dihydroxy-7-oxo-5beta-cholanate transport out via sodium cotransport | BT7ocholate [cytosol] + 2 BTna1 [cytosol] → BT7ocholate [extracellular space] + 2 BTna1 [extracellular space] | several | - | - | -
BTALAt4r: Alanine-Sodium symporter | BTna1 [extracellular space] + BTala-L [extracellular space] ⇌ BTala-L [cytosol] + BTna1 [cytosol] | several | - | BT_4476 | -
BTCAt7r: calcium / sodium antiporter (1:3), reversible | 3 BTna1 [extracellular space] + BTca2 [cytosol] ⇌ 3 BTna1 [cytosol] + BTca2 [extracellular space] | several | - | BT_3019 | -
BTCA2abc: calcium transport via ABC system | BTh2o [cytosol] + BTatp [cytosol] + BTca2 [extracellular space] → BTh [cytosol] + BTpi [cytosol] + BTadp [cytosol] + BTca2 [cytosol] | several | - | BT_2541 | -
BTGLNt2r: L-glutamine reversible transport via proton symport | BTh [extracellular space] + BTgln-L [extracellular space] ⇌ BTh [cytosol] + BTgln-L [cytosol] | several | - | - | -
BTGLYGLYt: Glycylglycine transport | BTh [extracellular space] + BTglygly [extracellular space] ⇌ BTh [cytosol] + BTglygly [cytosol] | several | - | BT_0580 or BT_4385 or BT_1086 | -
BTGLYPHEt: Glycylphenylalanine transport | BTh [extracellular space] + BTglyphe [extracellular space] ⇌ BTh [cytosol] + BTglyphe [cytosol] | several | - | BT_0580 or BT_4385 or BT_1086 | -
BTGLYt2r: glycine reversible transport via proton symport | BTh [extracellular space] + BTgly [extracellular space] ⇌ BTh [cytosol] + BTgly [cytosol] | several | - | - | -
BTGSNt2r: guanosine transport in via proton symport reversible | BTh [extracellular space] + BTgsn [extracellular space] ⇌ BTh [cytosol] + BTgsn [cytosol] | several | - | BT_4330 | -
BTHISt2r: L-histidine reversible transport via proton symport | BTh [extracellular space] + BThis-L [extracellular space] ⇌ BTh [cytosol] + BThis-L [cytosol] | several | - | - | -
BTILEt2r: L-isoleucine reversible transport via proton symport | BTh [extracellular space] + BTile-L [extracellular space] ⇌ BTh [cytosol] + BTile-L [cytosol] | several | - | - | -
BTINSt2: inosine transport in via proton symport, reversible | BTh [extracellular space] + BTins [extracellular space] ⇌ BTh [cytosol] + BTins [cytosol] | several | - | BT_4330 | -
BTISOBUTt2r: Isobutyrate transport via proton symport | BTh [extracellular space] + BTisobut [extracellular space] ⇌ BTh [cytosol] + BTisobut [cytosol] | several | - | - | -
BTISOCAPRt2r: Isocaproate transport via proton symport | BTh [extracellular space] + BTisocapr [extracellular space] ⇌ BTh [cytosol] + BTisocapr [cytosol] | several | - | - | -
BTISOVALt2r: Isovalerate transport via proton symport | BTh [extracellular space] + BTisoval [extracellular space] ⇌ BTh [cytosol] + BTisoval [cytosol] | several | - | - | -
BTKt3r: potassium proton antiporter | BTh [extracellular space] + BTk [cytosol] ⇌ BTh [cytosol] + BTk [extracellular space] | several | - | (BT_4097 and BT_4098) or (BT_4665 and BT_4666) | -
BTLEUt2r: L-leucine reversible transport via proton symport | BTh [extracellular space] + BTleu-L [extracellular space] ⇌ BTh [cytosol] + BTleu-L [cytosol] | several | - | - | -
BTLYSt3r: L-lysine transport out via proton antiport reversible | BTh [extracellular space] + BTlys-L [cytosol] ⇌ BTh [cytosol] + BTlys-L [extracellular space] | several | - | BT_1732 | -
BTL_LACt2r: L-lactate reversible transport via proton symport | BTh [extracellular space] + BTlac-L [extracellular space] ⇌ BTh [cytosol] + BTlac-L [cytosol] | several | - | BT_1453 | -
BTMALTt2r: maltose transport in via proton symport reversible | BTh [extracellular space] + BTmalt [extracellular space] ⇌ BTh [cytosol] + BTmalt [cytosol] | several | - | - | -
BTMETt2r: L-methionine reversible transport via proton symport | BTh [extracellular space] + BTmet-L [extracellular space] ⇌ BTh [cytosol] + BTmet-L [cytosol] | several | - | BT_1270 | -
BTNAt3_1: sodium proton antiporter (H:NA is 1:1) | BTna1 [cytosol] + BTh [extracellular space] ⇌ BTh [cytosol] + BTna1 [extracellular space] | several | - | BT_0634 or BT_3638 | -
BTNMNt2r: NMN transport via proton symport reversible | BTh [cytosol] + BTnmn [cytosol] ⇌ BTh [extracellular space] + BTnmn [extracellular space] | several | - | BT_2396 | -
BTADNt2: adenosine transport in via proton symport | BTh [extracellular space] + BTadn [extracellular space] → BTh [cytosol] + BTadn [cytosol] | several | - | BT_4330 | -
BTPACt2r: phenylacetate transport in via proton symporter | BTh [extracellular space] + BTpac [extracellular space] ⇌ BTh [cytosol] + BTpac [cytosol] | several | - | - | -
BTPHEARGt: L-phenylalanyl-L-arginine transport via proton symport | BTh [extracellular space] + BTphearg [extracellular space] ⇌ BTh [cytosol] + BTphearg [cytosol] | several | - | BT_0580 or BT_4385 or BT_1086 | -
BTPHEt2r: L-phenylalanine reversible transport via proton symport | BTh [extracellular space] + BTphe-L [extracellular space] ⇌ BTh [cytosol] + BTphe-L [cytosol] | several | - | - | -
BTPIt6: Phosphate transport out via proton symport | BTh [cytosol] + BTpi [cytosol] → BTh [extracellular space] + BTpi [extracellular space] | several | - | BT_4637 | -
BTALAASPt: L-alanyl-L-aspartate transport via proton symport | BTh [extracellular space] + BTalaasp [extracellular space] → BTh [cytosol] + BTalaasp [cytosol] | several | - | BT_0580 or BT_4385 or BT_1086 | -
BTPNTOt2: Pantothenate reversible transport via proton symport | BTh [extracellular space] + BTpnto-R [extracellular space] ⇌ BTh [cytosol] + BTpnto-R [cytosol] | several | - | - | -
BTPYRt2r: pyruvate reversible transport via proton symport | BTh [extracellular space] + BTpyr [extracellular space] ⇌ BTh [cytosol] + BTpyr [cytosol] | several | - | - | -
BTRIBFLVt2r: riboflavin transport in via proton symport reversible | BTh [extracellular space] + BTribflv [extracellular space] ⇌ BTh [cytosol] + BTribflv [cytosol] | several | - | - | -
BTRIBt2r: ribose transport in via proton symporter, reversible | BTh [extracellular space] + BTrib-D [extracellular space] ⇌ BTh [cytosol] + BTrib-D [cytosol] | several | - | - | -
BTSERt2r: L-serine reversible transport via proton symport | BTh [extracellular space] + BTser-L [extracellular space] ⇌ BTh [cytosol] + BTser-L [cytosol] | several | - | - | -
BTSO4t2: sulfate transport in via proton symport | BTh [extracellular space] + BTso4 [extracellular space] ⇌ BTh [cytosol] + BTso4 [cytosol] | several | - | BT_0412 or BT_3181 | -
BTSUCCt2r: succinate transport via proton symport | BTh [extracellular space] + BTsucc [extracellular space] ⇌ BTh [cytosol] + BTsucc [cytosol] | several | - | BT_2756 | -
BTTHMt3: Thiamine transport in via proton  antiport | BTh [cytosol] + BTthm [extracellular space] ⇌ BTh [extracellular space] + BTthm [cytosol] | several | - | BT_2396 | -
BTALAGLNt: L-alanyl-L-glutamine transport via proton symport | BTh [extracellular space] + BTalagln [extracellular space] → BTh [cytosol] + BTalagln [cytosol] | several | - | BT_0580 or BT_4385 or BT_1086 | -
BTTHRt2r: L-threonine reversible transport via proton symport | BTh [extracellular space] + BTthr-L [extracellular space] ⇌ BTh [cytosol] + BTthr-L [cytosol] | several | - | - | -
BTTRPt2r: L-tryptophan reversible transport via proton symport | BTh [extracellular space] + BTtrp-L [extracellular space] ⇌ BTh [cytosol] + BTtrp-L [cytosol] | several | - | - | -
BTTYRt2r: L-tyrosine reversible transport via proton symport | BTh [extracellular space] + BTtyr-L [extracellular space] ⇌ BTh [cytosol] + BTtyr-L [cytosol] | several | - | - | -
BTURAt2r: uracil transport in via proton symport reversible | BTh [extracellular space] + BTura [extracellular space] ⇌ BTh [cytosol] + BTura [cytosol] | several | - | BT_0686 | -
BTURIt2r: uridine transport in via proton symport reversible | BTh [extracellular space] + BTuri [extracellular space] ⇌ BTh [cytosol] + BTuri [cytosol] | several | - | BT_4330 | -
BTVALt2r: L-valine reversible transport via proton symport | BTh [extracellular space] + BTval-L [extracellular space] ⇌ BTh [cytosol] + BTval-L [cytosol] | several | - | - | -
BTXANt2r: xanthine transport in via proton symport | BTh [extracellular space] + BTxan [extracellular space] ⇌ BTh [cytosol] + BTxan [cytosol] | several | - | BT_4473 | -
BTZN2t4: ZN2t4 | BTh [extracellular space] + BTzn2 [cytosol] + BTk [extracellular space] ⇌ BTh [cytosol] + BTk [cytosol] + BTzn2 [extracellular space] | several | - | BT_0499 | -
BTZNabc: zinc transport via ABC system | BTh2o [cytosol] + BTatp [cytosol] + BTzn2 [extracellular space] → BTh [cytosol] + BTpi [cytosol] + BTadp [cytosol] + BTzn2 [cytosol] | several | - | BT_2206 and BT_3248 and BT_3249 | -
BTALAGLUt: L-alanyl-L-glutamate transport via proton symport | BTh [extracellular space] + BTalaglu [extracellular space] → BTh [cytosol] + BTalaglu [cytosol] | several | - | BT_0580 or BT_4385 or BT_1086 | -
BTALAGLYt: L-alanylglycine transport via proton symport | BTh [extracellular space] + BTalagly [extracellular space] → BTh [cytosol] + BTalagly [cytosol] | several | - | BT_0580 or BT_4385 or BT_1086 | -
BTALAHISt: L-alanyl-L-histidine transport via proton symport | BTh [extracellular space] + BTalahis [extracellular space] → BTh [cytosol] + BTalahis [cytosol] | several | - | BT_0580 or BT_4385 or BT_1086 | -
BTALALEUt: L-alanyl-L-leucine transport via proton symport | BTh [extracellular space] + BTalaleu [extracellular space] → BTh [cytosol] + BTalaleu [cytosol] | several | - | BT_0580 or BT_4385 or BT_1086 | -
BTALATHRt: L-alanyl-L-threonine transport via proton symport | BTh [extracellular space] + BTalathr [extracellular space] → BTh [cytosol] + BTalathr [cytosol] | several | - | BT_0580 or BT_4385 or BT_1086 | -
BTCGLYt3_2_: Cys-Gly transport in via proton symport | 2 BTh [extracellular space] + BTcgly [extracellular space] → 2 BTh [cytosol] + BTcgly [cytosol] | several | - | BT_0580 or BT_4385 or BT_1086 | -
BTDGSNt2: deoxyguanosine transport in via proton symport | BTh [extracellular space] + BTdgsn [extracellular space] → BTh [cytosol] + BTdgsn [cytosol] | several | - | BT_4330 | -
BTDINSt2: deoxyinosine transport in via proton symport | BTh [extracellular space] + BTdin [extracellular space] → BTh [cytosol] + BTdin [cytosol] | several | - | BT_4330 | -
BTDURIt2: deoxyuridine transport in via proton symport | BTh [extracellular space] + BTduri [extracellular space] → BTh [cytosol] + BTduri [cytosol] | several | - | BT_4330 | -
BTGLYASNt: Glycyl-L-asparagine transport via proton symport | BTh [extracellular space] + BTglyasn [extracellular space] → BTh [cytosol] + BTglyasn [cytosol] | several | - | BT_0580 or BT_4385 or BT_1086 | -
BTGLYASPt: Glycyl-L-aspartate transport via proton symport | BTh [extracellular space] + BTglyasp [extracellular space] → BTh [cytosol] + BTglyasp [cytosol] | several | - | BT_0580 or BT_4385 or BT_1086 | -
BTGLYGLNt: Glycyl-L-glutamine transport via proton symport | BTh [extracellular space] + BTglygln [extracellular space] → BTh [cytosol] + BTglygln [cytosol] | several | - | BT_0580 or BT_4385 or BT_1086 | -
BTGLYGLUt: Glycyl-L-glutamate transport via proton symport | BTh [extracellular space] + BTglyglu [extracellular space] → BTh [cytosol] + BTglyglu [cytosol] | several | - | BT_0580 or BT_4385 or BT_1086 | -
BTGLYLEUPEPT1t: transport of Glycylleucine (extracellular) | BTh [extracellular space] + BTglyleu [extracellular space] → BTh [cytosol] + BTglyleu [cytosol] | several | - | BT_0580 or BT_4385 or BT_1086 | -
BTGLYMETt: Glycyl-L-methionine transport via proton symport | BTh [extracellular space] + BTglymet [extracellular space] → BTh [cytosol] + BTglymet [cytosol] | several | - | BT_0580 or BT_4385 or BT_1086 | -
BTGLYPROt: Glycyl-L-proline transport via proton symport | BTh [extracellular space] + BTglypro [extracellular space] → BTh [cytosol] + BTglypro [cytosol] | several | - | BT_0580 or BT_4385 or BT_1086 | -
BTGLYTYRt: Glycyl-L-tyrosine transport via proton symport | BTh [extracellular space] + BTglytyr [extracellular space] → BTh [cytosol] + BTglytyr [cytosol] | several | - | BT_0580 or BT_4385 or BT_1086 | -
BTLEUGLYt: L-Leucylglycine transport via proton symport | BTh [extracellular space] + BTleugly [extracellular space] → BTh [cytosol] + BTleugly [cytosol] | several | - | BT_0580 or BT_4385 or BT_1086 | -
BTLEULEUt: L-leucyl-L-leucine transport via proton symport | BTh [extracellular space] + BTleuleu [extracellular space] → BTh [cytosol] + BTleuleu [cytosol] | several | - | BT_0580 or BT_4385 or BT_1086 | -
BTMETALAt: L-methionyl-L-alanine transport via proton symport | BTh [extracellular space] + BTmetala [extracellular space] → BTh [cytosol] + BTmetala [cytosol] | several | - | BT_0580 or BT_4385 or BT_1086 | -
BTMNt2: manganese transport in via proton symport | BTh [extracellular space] + BTmn2 [extracellular space] → BTh [cytosol] + BTmn2 [cytosol] | several | - | BT_0629 | -
BTPROGLYt: L-prolylglycine transport via proton symport | BTh [extracellular space] + BTprogly [extracellular space] → BTh [cytosol] + BTprogly [cytosol] | several | - | BT_0580 or BT_4385 or BT_1086 | -
BTSUCRt2: sucrose transport in via proton symport | BTh [extracellular space] + BTsucr [extracellular space] → BTh [cytosol] + BTsucr [cytosol] | several | - | - | -
BTTHMDt2: thymidine transport in via proton symport | BTh [extracellular space] + BTthymd [extracellular space] → BTh [cytosol] + BTthymd [cytosol] | several | - | BT_4330 | -
BTXYLt2: D-xylose transport in via proton symport | BTh [extracellular space] + BTxyl-D [extracellular space] → BTh [cytosol] + BTxyl-D [cytosol] | several | - | BT_0794 | -
BTPIabc: phosphate transport via ABC system | BTh2o [cytosol] + BTatp [cytosol] + BTpi [extracellular space] → BTh [cytosol] + 2 BTpi [cytosol] + BTadp [cytosol] | several | - | (BT_1321 and BT_1322 and BT_1323 and BT_1324) or (BT_1321 and BT_1322 and BT_1323 and BT_0009) | -
BTPIt8i: phosphate transport in via Na+ symporter, irreversible | 1.5 BTna1 [extracellular space] + BTpi [extracellular space] → BTpi [cytosol] + 1.5 BTna1 [cytosol] | several | - | BT_2528 | -
BTPROt4r: proline transporter | BTna1 [extracellular space] + BTpro-L [extracellular space] ⇌ BTna1 [cytosol] + BTpro-L [cytosol] | several | - | BT_0182 | -
BTGCHOLAt2: glycocholate transport via sodium cotransport | 2 BTna1 [extracellular space] + BTgchola [extracellular space] → 2 BTna1 [cytosol] + BTgchola [cytosol] | several | - | - | -
BTTCHOLAt2: taurocholate transport via sodium cotransport | 2 BTna1 [extracellular space] + BTtchola [extracellular space] → 2 BTna1 [cytosol] + BTtchola [cytosol] | several | - | - | -
BTKabc: Potassium ABC transporter | BTh2o [cytosol] + BTatp [cytosol] + BTk [extracellular space] → BTh [cytosol] + BTpi [cytosol] + BTadp [cytosol] + BTk [cytosol] | several | - | BT_2423 and BT_2424 and BT_2425 | -
BTARGabc: L-arginine transport via ABC system | BTh2o [cytosol] + BTatp [cytosol] + BTarg-L [extracellular space] → BTh [cytosol] + BTpi [cytosol] + BTadp [cytosol] + BTarg-L [cytosol] | several | - | BT_4049 | -
BTCBL1abc: Cob(1)alamin transport via ABC system | BTh2o [cytosol] + BTatp [cytosol] + BTcbl1 [extracellular space] → BTh [cytosol] + BTpi [cytosol] + BTadp [cytosol] + BTcbl1 [cytosol] | several | - | BT_1799 or BT_1489 | -
BTCD2abc1: cadmium transport out via ABC system | BTh2o [cytosol] + BTatp [cytosol] + BTcd2 [cytosol] → BTh [cytosol] + BTpi [cytosol] + BTadp [cytosol] + BTcd2 [extracellular space] | several | - | BT_1091 | -
BTCTBTabc: Crotono-betaine ABC transport | BTh2o [cytosol] + BTatp [cytosol] + BTctbt [extracellular space] → BTh [cytosol] + BTpi [cytosol] + BTadp [cytosol] + BTctbt [cytosol] | several | - | BT_1749 and BT_1750 and BT_1751 | -
BTCuabc: Copper transport via ABC system | BTh2o [cytosol] + BTatp [cytosol] + BTcu2 [extracellular space] → BTh [cytosol] + BTpi [cytosol] + BTadp [cytosol] + BTcu2 [cytosol] | several | - | BT_1091 | -
BTCut1: Copper export via ATPase | BTh2o [cytosol] + BTatp [cytosol] + BTcu2 [cytosol] → BTh [cytosol] + BTpi [cytosol] + BTadp [cytosol] + BTcu2 [extracellular space] | several | - | BT_1091 | -
BTFE2abc: iron (II) transport via ABC system | BTh2o [cytosol] + BTatp [cytosol] + BTfe2 [extracellular space] → BTh [cytosol] + BTpi [cytosol] + BTadp [cytosol] + BTfe2 [cytosol] | several | - | BT_1592 or (BT_2098 and BT_2099) or (BT_1950 and BT_1952) | -
BTFE3DCITabc: iron transport from ferric-dicitrate via ABC system | BTh2o [cytosol] + BTatp [cytosol] + BTfe3dcit [extracellular space] → BTh [cytosol] + BTpi [cytosol] + BTadp [cytosol] + 2 BTcit [cytosol] + BTfe3 [cytosol] | several | - | BT_1951 | -
BTFE3abc: iron (III) transport via ABC system | BTh2o [cytosol] + BTatp [cytosol] + BTfe3 [extracellular space] → BTh [cytosol] + BTpi [cytosol] + BTadp [cytosol] + BTfe3 [cytosol] | several | - | (BT_2098 and BT_2099) or (BT_1950 and BT_1952) | -
BTFEDCabc: iron (III) dicitrate transport via ABC system | BTh2o [cytosol] + BTatp [cytosol] + 2 BTcit [extracellular space] + BTfe3 [extracellular space] → BTh [cytosol] + BTpi [cytosol] + BTadp [cytosol] + 2 BTcit [cytosol] + BTfe3 [cytosol] | several | - | BT_1951 | -
BTGLYBabc: Glycine betaine transport via ABC system | BTh2o [cytosol] + BTatp [cytosol] + BTglyb [extracellular space] → BTh [cytosol] + BTpi [cytosol] + BTadp [cytosol] + BTglyb [cytosol] | several | - | BT_1749 and BT_1750 and BT_1751 | -
BTHEMEti: Heme transport via ABC system | BTh2o [cytosol] + BTatp [cytosol] + BTpheme [extracellular space] → BTh [cytosol] + BTpi [cytosol] + BTadp [cytosol] + BTpheme [cytosol] | several | - | (BT_0491 and BT_0492 and BT_0493 and BT_0494 and BT_0495 and BT_0496 and BT_0497 and BT_0498 and BT_0499) or (BT_1950 and BT_1951 and BT_1952) | -
BTHG2abc: Mercury (Hg+2) ABC transporter | BTh2o [cytosol] + BTatp [cytosol] + BThg2 [cytosol] → BTh [cytosol] + BTpi [cytosol] + BTadp [cytosol] + BThg2 [extracellular space] | several | - | BT_1091 | -
BTLPS_BTabc: Lipopolysaccharide transport out via ABC system | BTh2o [cytosol] + BTatp [cytosol] + BTlps_bt [cytosol] → BTh [cytosol] + BTpi [cytosol] + BTadp [cytosol] + BTlps_bt [extracellular space] | several | - | - | -
BTMANTRabc: mannotriose transport via ABC transporter | BTh2o [cytosol] + BTatp [cytosol] + BTmantr [extracellular space] → BTh [cytosol] + BTpi [cytosol] + BTadp [cytosol] + BTmantr [cytosol] | several | - | - | -
BTMANabc: mannose transport via ABC transporter | BTh2o [cytosol] + BTatp [cytosol] + BTman [extracellular space] → BTh [cytosol] + BTpi [cytosol] + BTadp [cytosol] + BTman [cytosol] | several | - | BT_1536 | -
BTMELIBabc: melibiose transport via ABC system (import) | BTh2o [cytosol] + BTatp [cytosol] + BTmelib [extracellular space] → BTh [cytosol] + BTpi [cytosol] + BTadp [cytosol] + BTmelib [cytosol] | several | - | - | -
BTMG2abc: magnesium transport via ABC system | BTh2o [cytosol] + BTatp [cytosol] + BTmg2 [extracellular space] → BTh [cytosol] + BTpi [cytosol] + BTadp [cytosol] + BTmg2 [cytosol] | several | - | BT_0988 | -
BTMGt5: magnesium transport in/out via permease (no H+) | BTmg2 [cytosol] ⇌ BTmg2 [extracellular space] | several | - | BT_4042 or BT_4679 | -
BTORNabc: ornithine transport via ABC system | BTh2o [cytosol] + BTatp [cytosol] + BTorn [extracellular space] → BTh [cytosol] + BTpi [cytosol] + BTadp [cytosol] + BTorn [cytosol] | several | - | BT_4049 | -
BTPBt: Lead (Pb+2) ABC transporter | BTh2o [cytosol] + BTatp [cytosol] + BTpb [cytosol] → BTh [cytosol] + BTpi [cytosol] + BTadp [cytosol] + BTpb [extracellular space] | several | - | BT_1091 | -
BTPTRCabc: Putrescine-ABC transport | BTh2o [cytosol] + BTatp [cytosol] + BTptrc [extracellular space] → BTh [cytosol] + BTpi [cytosol] + BTadp [cytosol] + BTptrc [cytosol] | several | - | BT_1288 and BT_1289 and BT_1290 and BT_1291 | -
BTPTRCtex2: putrescine excretion (cytosol to extracellular) | BTptrc [cytosol] → BTptrc [extracellular space] | several | - | - | -
BTRAFFabc: raffinose transport via ABC system (import) | BTh2o [cytosol] + BTatp [cytosol] + BTraffin [extracellular space] → BTh [cytosol] + BTpi [cytosol] + BTadp [cytosol] + BTraffin [cytosol] | several | - | - | -
BTSPMDabc: spermidine transport via ABC system | BTh2o [cytosol] + BTatp [cytosol] + BTspmd [extracellular space] → BTh [cytosol] + BTpi [cytosol] + BTadp [cytosol] + BTspmd [cytosol] | several | - | BT_1288 or BT_1289 or BT_1290 or BT_1291 | -
BTSPMDtex2: spermidine excretion (cytosol to extracellular) | BTspmd [cytosol] → BTspmd [extracellular space] | several | - | - | -
BTSTYSabc: stachyose transport via ABC system (import) | BTh2o [cytosol] + BTatp [cytosol] + BTstys [extracellular space] → BTh [cytosol] + BTpi [cytosol] + BTadp [cytosol] + BTstys [cytosol] | several | - | - | -
BTH2St: h2s transport (diffusion) | BTh2s [extracellular space] ⇌ BTh2s [cytosol] | several | - | - | -
BTH2td: hydrogen transport | BTh2 [cytosol] ⇌ BTh2 [extracellular space] | several | - | - | -
BTMEOHt2: Methanol diffusion | BTmeoh [extracellular space] ⇌ BTmeoh [cytosol] | several | - | - | -
BTMK10t: Menaquinone secretion/ uptake (menaquinone 10) | BTmqn10 [cytosol] ⇌ BTmqn10 [extracellular space] | several | - | - | -
BTMK11t: Menaquinone secretion/ uptake (menaquinone 11) | BTmqn11 [cytosol] ⇌ BTmqn11 [extracellular space] | several | - | - | -
BTMK7t: Menaquinone secretion/ uptake (menaquinone 7) | BTmqn7 [cytosol] ⇌ BTmqn7 [extracellular space] | several | - | - | -
BTMK8t: Menaquinone secretion/ uptake (menaquinone 8) | BTmqn8 [cytosol] ⇌ BTmqn8 [extracellular space] | several | - | - | -
BTMK9t: Menaquinone secretion/ uptake (menaquinone 9) | BTmqn9 [cytosol] ⇌ BTmqn9 [extracellular space] | several | - | - | -
BTMTHGXLt: Methylglyoxal transport (cytosol to extracellular) | BTmthgxl [cytosol] → BTmthgxl [extracellular space] | several | - | - | -
BTNACt: Nicotinate secretion/ uptake | BTnac [cytosol] ⇌ BTnac [extracellular space] | several | - | - | -
BTNH4t: ammonia reversible transport | BTnh4 [extracellular space] ⇌ BTnh4 [cytosol] | several | - | BT_0544 | -
BTO2t: o2 transport (diffusion) | BTo2 [extracellular space] ⇌ BTo2 [cytosol] | several | - | - | -
BTPPAtr: Propionate transport, diffusion | BTppa [extracellular space] ⇌ BTppa [cytosol] | several | - | - | -
BTPYDXNtr: pyridoxine transport via diffusion | BTpydxn [extracellular space] ⇌ BTpydxn [cytosol] | several | - | - | -
BTTAURtex2: taurine transport via diffusion | BTtaur [extracellular space] ⇌ BTtaur [cytosol] | several | - | - | -
BTUREAt: Urea transport via facilitate diffusion | BTurea [extracellular space] ⇌ BTurea [cytosol] | several | - | - | -
MM24NPHte: xenobiotic transport | MM24nph [extracellular space] ⇌ MM24nph [cytosol] | several | - | - | -
MM24_25DHVITD2t: 24,25-Dihydroxyvitamin D2 transport from cytoplasm | MM2425dhvitd2 [cytosol] → MM2425dhvitd2 [extracellular space] | several | - | - | -
MM24_25DHVITD3t: 24,25-Dihydroxyvitamin D3 transport from cytoplasm | MM2425dhvitd3 [cytosol] → MM2425dhvitd3 [extracellular space] | several | - | - | -
MM25HVITD3tc: transport of 25-Hydroxyvitamin D3 into the intestine for absorption and into the renal cells for hydroxylation into active form of vitamin D | MM25hvitd3 [compartment u] → MM25hvitd3 [cytosol] | several | - | 14473.1 and 14725.1 and 65969.1 | -
MM25HVITD3t: 25-hydroxyvitamin D3 transport from cytoplasm | MM25hvitd3 [cytosol] → MM25hvitd3 [extracellular space] | several | - | - | -
MM25HVITD3tin: 25-hydroxyvitamin D3 transport in cytoplasm | MM25hvitd3 [extracellular space] → MM25hvitd3 [cytosol] | several | - | - | -
MM2MCITt: 2-methylcitrate transport via diffusion | MM2mcit [cytosol] ⇌ MM2mcit [extracellular space] | several | - | - | -
MM34DHOXPEGt: 3,4-Dihydroxyphenylethyleneglycol transport (diffusion) | MM34dhoxpeg [cytosol] ⇌ MM34dhoxpeg [extracellular space] | several | - | - | -
MM3AIBt: L-3-aminoisobutyrate transaminase | MM3aib [cytosol] → MM3aib [extracellular space] | several | - | - | -
MM3MLDAt: 3MLDA extracellular transport via diffusion | MM3mlda [cytosol] ⇌ MM3mlda [extracellular space] | several | - | - | -
MM4HDEBRISOQUINEte: xenobiotic transport | MM4hdebrisoquine [extracellular space] ⇌ MM4hdebrisoquine [cytosol] | several | - | - | -
MM4MPTNLte: 4 methylpentanal transmembrane transport | MM4mptnl [cytosol] ⇌ MM4mptnl [extracellular space] | several | - | - | -
MM4MTOLBUTAMIDEte: xenobiotic transport | MM4mtolbutamide [extracellular space] ⇌ MM4mtolbutamide [cytosol] | several | - | - | -
MM4NPHSFte: xenobiotic transport | MM4nphsf [extracellular space] ⇌ MM4nphsf [cytosol] | several | - | - | -
MM4NPHte: xenobiotic transport | MM4nph [extracellular space] ⇌ MM4nph [cytosol] | several | - | - | -
MM5ADTSTSTERONESte: sulfonated testosterone transport | MM5adtststerones [cytosol] ⇌ MM5adtststerones [extracellular space] | several | - | - | -
MM5ADTSTSTERONEte: 5 alpha dihydrotesterone transport | MM5adtststerone [extracellular space] ⇌ MM5adtststerone [cytosol] | several | - | - | -
MM5HOMEPRAZOLEte: xenobiotic transport | MM5homeprazole [extracellular space] ⇌ MM5homeprazole [cytosol] | several | - | - | -
MM6HTSTSTERONEte: hydroxylated testosterone transport | MM6htststerone [cytosol] ⇌ MM6htststerone [extracellular space] | several | - | - | -
MMABTti: L-arabinitol transport via passive diffusion | MMabt [cytosol] → MMabt [extracellular space] | several | - | - | -
MMACALDt: acetaldehyde reversible transport | MMacald [extracellular space] ⇌ MMacald [cytosol] | several | - | - | -
MMACCOAgt: acetyl-coa transport | MMaccoa [cytosol] ⇌ MMaccoa [Golgi apparatus] | several | - | 11416.1 | -
MMACGALFUCGALACGALFUC12GAL14ACGLCGALGLUSIDEte: blood group intracellular transport | MMacgalfucgalacgalfuc12gal14acglcgalgluside_hs [extracellular space] ⇌ MMacgalfucgalacgalfuc12gal14acglcgalgluside_hs [cytosol] | several | - | - | -
MMACGALFUCGALACGALFUCGALACGLCGAL14ACGLCGALGLUSIDEte: blood group intracellular transport | MMacgalfucgalacgalfucgalacglcgal14acglcgalgluside_hs [extracellular space] ⇌ MMacgalfucgalacgalfucgalacglcgal14acglcgalgluside_hs [cytosol] | several | - | - | -
MMACGALtr: N-acetylgalactosamine export | MMacgal [cytosol] → MMacgal [extracellular space] | several | - | - | -
MMACN13ACNGALGBSIDEte: acn13acngalgbside_hs transport | MMacn13acngalgbside_hs [cytosol] ⇌ MMacn13acngalgbside_hs [extracellular space] | several | - | - | -
MMACN23ACNGALGBSIDEte: acn23acngalgbside transport | MMacn23acngalgbside_hs [cytosol] ⇌ MMacn23acngalgbside_hs [extracellular space] | several | - | - | -
MMACNACNGAL14ACGLCGALGLUSIDEte: blood group intracellular transport | MMacnacngal14acglcgalgluside_hs [extracellular space] ⇌ MMacnacngal14acglcgalgluside_hs [cytosol] | several | - | - | -
MMACNACNGALGBSIDEte: acnacngalgbside_hs transport | MMacnacngalgbside_hs [cytosol] ⇌ MMacnacngalgbside_hs [extracellular space] | several | - | - | -
MMACNAMtr: N-acetylneuraminate export | MMacnam [cytosol] → MMacnam [extracellular space] | several | - | - | -
MMACNGALACGLCGAL14ACGLCGALGLUSIDEte: blood group intracellular transport | MMacngalacglcgal14acglcgalgluside_hs [extracellular space] ⇌ MMacngalacglcgal14acglcgalgluside_hs [cytosol] | several | - | - | -
MMADEt: adenine reversible transport, cytosol | MMade [extracellular space] ⇌ MMade [cytosol] | several | - | 13340.1 | -
MMADNt: adenosine facilated transport in cytosol | MMadn [extracellular space] ⇌ MMadn [cytosol] | several | - | 13340.1 or 63959.1 | -
MMADPRIBt: ADPribose transport | MMadprib [extracellular space] → MMadprib [cytosol] | several | - | 12494.1 | -
MMAFLATOXINte: xenobiotic transport | MMaflatoxin [extracellular space] ⇌ MMaflatoxin [cytosol] | several | - | - | -
MMAK2LGCHOLt: 1 alkyl 2 lysoglycerol 3-phosphocholine (homo sapiens) transport | MMak2lgchol_hs [extracellular space] ⇌ MMak2lgchol_hs [cytosol] | several | - | - | -
MMALDSTRNte: aldosterone transport | MMaldstrn [cytosol] ⇌ MMaldstrn [extracellular space] | several | - | - | -
MMANDRSTRNte: androsterone transport | MMandrstrn [extracellular space] ⇌ MMandrstrn [cytosol] | several | - | - | -
MMANTIPYRENEte: xenobiotic transport | MMantipyrene [extracellular space] ⇌ MMantipyrene [cytosol] | several | - | - | -